A KEGG organism pathway
Organism: Novosphingobium sp. BL-52-GroH (Prokaryotes > Bacteria > Alphaproteobacteria > Novosphingobium)
Genes are placed on KEGG's reference pathway by orthology. The organism may not use every step.
Only part of this genome's gene assignments is listed here.

Reaction sequence 1:
(1) Octanoyl-[acp] => [Lipoyl-carrier protein E2]-N6-octanoyl-L-lysine. Octanoyl-[acp] + Lipoyl-carrier protein E2 <=> [Lipoyl-carrier protein E2]-N6-octanoyl-L-lysine + Acyl-carrier protein (R12427, EC 2.3.1.181). Catalysed by lipoyl(octanoyl) transferase: lipB (ACFFDA_19425).
(2) [Lipoyl-carrier protein E2]-N6-octanoyl-L-lysine => Enzyme N6-(dihydrolipoyl)lysine. [Lipoyl-carrier protein E2]-N6-octanoyl-L-lysine + [Fe-S] cluster scaffold protein carrying a [4Fe-4S]2+ cluster + 2 S-Adenosyl-L-methionine + 2 Reduced [2Fe-2S] ferredoxin + 8 H+ <=> Enzyme N6-(dihydrolipoyl)lysine + [Fe-S] cluster scaffold protein + 2 Hydrogen sulfide + 4 Fe2+ + 2 L-Methionine + 2 5'-Deoxyadenosine + 2 Oxidized [2Fe-2S] ferredoxin (R12423, EC 2.8.1.8). Catalysed by lipoyl synthase: lipA (ACFFDA_14110).
(3) From the substrate of step 1: Octanoyl-[acp] => [Glycine cleavage system H]-N6-octanoyl-L-lysine. Octanoyl-[acp] + Glycine cleavage system H <=> [Glycine cleavage system H]-N6-octanoyl-L-lysine + Acyl-carrier protein (R12428, EC 2.3.1.181). Catalysed by lipoyl(octanoyl) transferase: lipB.
(4) [Glycine cleavage system H]-N6-octanoyl-L-lysine => Dihydrolipoylprotein. [Glycine cleavage system H]-N6-octanoyl-L-lysine + [Fe-S] cluster scaffold protein carrying a [4Fe-4S]2+ cluster + 2 S-Adenosyl-L-methionine + 2 Reduced [2Fe-2S] ferredoxin + 8 H+ <=> Dihydrolipoylprotein + [Fe-S] cluster scaffold protein + 2 Hydrogen sulfide + 4 Fe2+ + 2 L-Methionine + 2 5'-Deoxyadenosine + 2 Oxidized [2Fe-2S] ferredoxin (R12424, EC 2.8.1.8). Catalysed by lipoyl synthase: lipA.

Further reactions:
- Pyruvate + Thiamin diphosphate => 2-(alpha-Hydroxyethyl)thiamine diphosphate. Pyruvate + Thiamin diphosphate <=> 2-(alpha-Hydroxyethyl)thiamine diphosphate + CO2 (R00014, EC 1.2.4.1). Catalysed by pyruvate dehydrogenase E1 component subunit alpha: pdhA (ACFFDA_14160); pyruvate dehydrogenase E1 component: ACFFDA_06485.
- 2-(alpha-Hydroxyethyl)thiamine diphosphate + Enzyme N6-(lipoyl)lysine <=> [Dihydrolipoyllysine-residue acetyltransferase] S-acetyldihydrolipoyllysine + Thiamin diphosphate (R03270, EC 1.2.4.1). Catalysed by pyruvate dehydrogenase E1 component subunit alpha: pdhA; pyruvate dehydrogenase E1 component: ACFFDA_06485.
- [Dihydrolipoyllysine-residue acetyltransferase] S-acetyldihydrolipoyllysine => Acetyl-CoA + Enzyme N6-(dihydrolipoyl)lysine. Acetyl-CoA + Enzyme N6-(dihydrolipoyl)lysine <=> CoA + [Dihydrolipoyllysine-residue acetyltransferase] S-acetyldihydrolipoyllysine (R02569, EC 2.3.1.12). Catalysed by pyruvate dehydrogenase E2 component (dihydrolipoyllysine-residue acetyltransferase): ACFFDA_17605.
- Glycine + Lipoylprotein <=> [Protein]-S8-aminomethyldihydrolipoyllysine + CO2 (R03425, EC 1.4.4.2). Catalysed by glycine cleavage system P protein (glycine dehydrogenase) subunit 1: gcvPA (ACFFDA_13320).
- [Protein]-S8-aminomethyldihydrolipoyllysine + Tetrahydrofolate <=> Dihydrolipoylprotein + 5,10-Methylenetetrahydrofolate + Ammonia (R04125, EC 2.1.2.10). Catalysed by glycine cleavage system T protein (aminomethyltransferase): gcvT (ACFFDA_13310).
- Links Enzyme N6-(dihydrolipoyl)lysine + 2-Methylpropanoyl-CoA and [Dihydrolipoyllysine-residue (2-methylpropanoyl)transferase] S-(2-methylpropanoyl)dihydrolipoyllysine. 2-Methylpropanoyl-CoA + Enzyme N6-(dihydrolipoyl)lysine <=> CoA + [Dihydrolipoyllysine-residue (2-methylpropanoyl)transferase] S-(2-methylpropanoyl)dihydrolipoyllysine (R02662, EC 2.3.1.168). Catalysed by 2-oxoisovalerate dehydrogenase E2 component (dihydrolipoyl transacylase): ACFFDA_00310.
- Links Enzyme N6-(dihydrolipoyl)lysine + (S)-2-Methylbutanoyl-CoA and [Dihydrolipoyllysine-residue (2-methylpropanoyl)transferase] S-(2-methylbutanoyl)dihydrolipoyllysine. (S)-2-Methylbutanoyl-CoA + Enzyme N6-(dihydrolipoyl)lysine <=> CoA + [Dihydrolipoyllysine-residue (2-methylpropanoyl)transferase] S-(2-methylbutanoyl)dihydrolipoyllysine (R03174, EC 2.3.1.168). Catalysed by 2-oxoisovalerate dehydrogenase E2 component (dihydrolipoyl transacylase): ACFFDA_00310.
- Links Enzyme N6-(dihydrolipoyl)lysine + 3-Methylbutanoyl-CoA and [Dihydrolipoyllysine-residue (2-methylpropanoyl)transferase] S-(3-methylbutanoyl)dihydrolipoyllysine. 3-Methylbutanoyl-CoA + Enzyme N6-(dihydrolipoyl)lysine <=> CoA + [Dihydrolipoyllysine-residue (2-methylpropanoyl)transferase] S-(3-methylbutanoyl)dihydrolipoyllysine (R04097, EC 2.3.1.168). Catalysed by 2-oxoisovalerate dehydrogenase E2 component (dihydrolipoyl transacylase): ACFFDA_00310.
- Links Thiamin diphosphate + 3-Methyl-2-oxobutanoic acid and 2-Methyl-1-hydroxypropyl-ThPP. 3-Methyl-2-oxobutanoic acid + Thiamin diphosphate <=> 2-Methyl-1-hydroxypropyl-ThPP + CO2 (R07599, EC 1.2.4.4). Catalysed by 2-oxoisovalerate dehydrogenase E1 component subunit alpha: ACFFDA_00300, ACFFDA_15515.
- Links 2-Methyl-1-hydroxypropyl-ThPP + Enzyme N6-(lipoyl)lysine and Thiamin diphosphate + [Dihydrolipoyllysine-residue (2-methylpropanoyl)transferase] S-(2-methylpropanoyl)dihydrolipoyllysine. 2-Methyl-1-hydroxypropyl-ThPP + Enzyme N6-(lipoyl)lysine <=> [Dihydrolipoyllysine-residue (2-methylpropanoyl)transferase] S-(2-methylpropanoyl)dihydrolipoyllysine + Thiamin diphosphate (R07600, EC 1.2.4.4). Catalysed by 2-oxoisovalerate dehydrogenase E1 component subunit alpha: ACFFDA_00300, ACFFDA_15515.
- Links Thiamin diphosphate + 4-Methyl-2-oxopentanoate and 3-Methyl-1-hydroxybutyl-ThPP. 4-Methyl-2-oxopentanoate + Thiamin diphosphate <=> 3-Methyl-1-hydroxybutyl-ThPP + CO2 (R07601, EC 1.2.4.4). Catalysed by 2-oxoisovalerate dehydrogenase E1 component subunit alpha: ACFFDA_00300, ACFFDA_15515.
- Links 3-Methyl-1-hydroxybutyl-ThPP + Enzyme N6-(lipoyl)lysine and Thiamin diphosphate + [Dihydrolipoyllysine-residue (2-methylpropanoyl)transferase] S-(3-methylbutanoyl)dihydrolipoyllysine. 3-Methyl-1-hydroxybutyl-ThPP + Enzyme N6-(lipoyl)lysine <=> [Dihydrolipoyllysine-residue (2-methylpropanoyl)transferase] S-(3-methylbutanoyl)dihydrolipoyllysine + Thiamin diphosphate (R07602, EC 1.2.4.4). Catalysed by 2-oxoisovalerate dehydrogenase E1 component subunit alpha: ACFFDA_00300, ACFFDA_15515.
- Links Thiamin diphosphate + (S)-3-Methyl-2-oxopentanoic acid and 2-Methyl-1-hydroxybutyl-ThPP. (S)-3-Methyl-2-oxopentanoic acid + Thiamin diphosphate <=> 2-Methyl-1-hydroxybutyl-ThPP + CO2 (R07603, EC 1.2.4.4). Catalysed by 2-oxoisovalerate dehydrogenase E1 component subunit alpha: ACFFDA_00300, ACFFDA_15515.
- Links 2-Methyl-1-hydroxybutyl-ThPP + Enzyme N6-(lipoyl)lysine and Thiamin diphosphate + [Dihydrolipoyllysine-residue (2-methylpropanoyl)transferase] S-(2-methylbutanoyl)dihydrolipoyllysine. 2-Methyl-1-hydroxybutyl-ThPP + Enzyme N6-(lipoyl)lysine <=> [Dihydrolipoyllysine-residue (2-methylpropanoyl)transferase] S-(2-methylbutanoyl)dihydrolipoyllysine + Thiamin diphosphate (R07604, EC 1.2.4.4). Catalysed by 2-oxoisovalerate dehydrogenase E1 component subunit alpha: ACFFDA_00300, ACFFDA_15515.
- [Dihydrolipoyllysine-residue succinyltransferase] S-glutaryldihydrolipoyllysine => Enzyme N6-(dihydrolipoyl)lysine + Glutaryl-CoA. Glutaryl-CoA + Enzyme N6-(dihydrolipoyl)lysine <=> CoA + [Dihydrolipoyllysine-residue succinyltransferase] S-glutaryldihydrolipoyllysine (R02571, EC 2.3.1.61). Catalysed by 2-oxoglutarate dehydrogenase E2 component (dihydrolipoamide succinyltransferase): odhB (ACFFDA_18480).
- [Dihydrolipoyllysine-residue succinyltransferase] S-succinyldihydrolipoyllysine => Succinyl-CoA + Enzyme N6-(dihydrolipoyl)lysine. Succinyl-CoA + Enzyme N6-(dihydrolipoyl)lysine <=> CoA + [Dihydrolipoyllysine-residue succinyltransferase] S-succinyldihydrolipoyllysine (R02570, EC 2.3.1.61). Catalysed by 2-oxoglutarate dehydrogenase E2 component (dihydrolipoamide succinyltransferase): odhB.

Other genes on the map:
- gcvH (ACFFDA_13315): glycine cleavage system H protein [K02437]

This pathway is Lipoic acid metabolism - Novosphingobium sp. BL-52-GroH.
KEGG pathway novb00785
Class: Metabolism > Metabolism of cofactors and vitamins

Modules complete in this genome:
- Lipoic acid biosynthesis, plants and bacteria, octanoyl-ACP => dihydrolipoyl-E2/H (M00881)
